# Cardiolipin Biosynthesis CL(8:0/14:0/i-18:0/a-25:0) (SMP0674839)

Organism: Rattus norvegicus
Category: Metabolite Pathway / Metabolic
Propagated by homology from SMP0230462

## Summary
Cardiolipin (CL) is an important component of the inner mitochondrial membrane where it constitutes about 20% of the total lipid composition. It is essential for the optimal function of numerous enzymes that are involved in mitochondrial energy metabolism (Wikipedia). Cardiolipin biosynthesis occurs mainly in the mitochondria, but there also exists an alternative synthesis route for CDP-diacylglycerol that takes place in the endoplasmic reticulum. This second route may supplement this pathway. All membrane-localized enzymes are coloured dark green in the image. First, dihydroxyacetone phosphate (or glycerone phosphate) from glycolysis is used by the cytosolic enzyme glycerol-3-phosphate dehydrogenase [NAD(+)] to synthesize sn-glycerol 3-phosphate. Second, the mitochondrial outer membrane enzyme glycerol-3-phosphate acyltransferase esterifies an acyl-group to the sn-1 position of sn-glycerol 3-phosphate to form 1-acyl-sn-glycerol 3-phosphate (lysophosphatidic acid or LPA). Third, the enzyme 1-acyl-sn-glycerol-3-phosphate acyltransferase converts LPA into phosphatidic acid (PA or 1,2-diacyl-sn-glycerol 3-phosphate) by esterifying an acyl-group to the sn-2 position of the glycerol backbone. PA is then transferred to the inner mitochondrial membrane to continue cardiolipin synthesis. Fourth, magnesium-dependent phosphatidate cytidylyltransferase catalyzes the conversion of PA into CDP-diacylglycerol. Fifth, CDP-diacylglycerol--glycerol-3-phosphate 3-phosphatidyltransferase synthesizes phosphatidylglycerophosphate (PGP). Sixth, phosphatidylglycerophosphatase and protein-tyrosine phosphatase dephosphorylates PGP to form phosphatidylglycerol (PG). Last, cardiolipin synthase catalyzes the synthesis of cardiolipin by transferring a phosphatidyl group from a second CDP-diacylglycerol to PG. It requires a divalent metal cation cofactor.

## References
PMID 15057822, PMID 22673903, PMID 15489334, PMID 15632090